BIFIDOSHUNT2 in an organism or community that the file does not name
Subsystem of GCA_000010425.1 (dienerlab/2026_strain_course), a genome-scale metabolic model of an organism or community that the file does not name. It holds 76 reactions and 15 genes.

reaction | equation | compartment | EC | gene rule | PMID
rxn00216_c0: ATP:D-glucose 6-phosphotransferase | D-Glucose + ATP -> H+ + ADP + D-glucose-6-phosphate | cytosol | 2.7.1.1, 2.7.1.2 | AP009256_1_995 | -
rxn00558_c0: D-glucose-6-phosphate aldose-ketose-isomerase | D-glucose-6-phosphate <-> D-fructose-6-phosphate | cytosol | 5.3.1.9 | AP009256_1_241 | -
rxn00548_c0: D-fructose-6-phosphate D-erythrose-4-phosphate-lyase (adding phosphate; acetyl-phosphate-forming) | Phosphate + D-fructose-6-phosphate -> H2O + Acetylphosphate + D-Erythrose4-phosphate | cytosol | 4.1.2.22 | AP009256_1_709 | -
rxn00225_c0: ATP:acetate phosphotransferase | ATP + Acetate <-> ADP + Acetylphosphate | cytosol | 2.7.2.1 | AP009256_1_545 or AP009256_1_711 | -
rxn00785_c0: D-Fructose 6-phosphate:D-glyceraldehyde-3-phosphate glycolaldehyde transferase | D-fructose-6-phosphate + Glyceraldehyde3-phosphate <-> D-Erythrose4-phosphate + D-Xylulose5-phosphate | cytosol | 2.2.1.1 | AP009256_1_860 | -
rxn01116_c0: D-Ribulose-5-phosphate 3-epimerase | D-Ribulose5-phosphate <-> D-Xylulose5-phosphate | cytosol | 5.1.3.1 | AP009256_1_820 | -
rxn01187_c0: D-Xylulose 5-phosphate D-glyceraldehyde-3-phosphate-lyase (adding phosphate; acetyl-phosphate-forming) | Phosphate + D-Xylulose5-phosphate -> H2O + Acetylphosphate + Glyceraldehyde3-phosphate | cytosol | 4.1.2.9 | AP009256_1_709 | -
rxn00781_c0: D-Glyceraldehyde-3-phosphate:NAD+ oxidoreductase(phosphorylating) | Phosphate + NAD + Glyceraldehyde3-phosphate <-> H+ + NADH + 1,3-Bisphospho-D-glycerate | cytosol | 1.2.1.12 | AP009256_1_1121 | -
rxn01100_c0: ATP:3-phospho-D-glycerate 1-phosphotransferase | ATP + 3-Phosphoglycerate <-> ADP + 1,3-Bisphospho-D-glycerate | cytosol | 2.7.2.3 | AP009256_1_866 | -
rxn01216_c0: 3-phospho-D-glycerate 1,2-phosphomutase | H+ + 1,3-Bisphospho-D-glycerate -> DPG | cytosol | 5.4.2.11 | AP009256_1_389 | -
rxn01104_c0: 2,3-bisphospho-D-glycerate 2-phosphohydrolase | H2O + DPG -> Phosphate + 2 H+ + 3-Phosphoglycerate | cytosol | 5.4.2.11 | AP009256_1_389 | -
rxn01106_c0: 2-Phospho-D-glycerate 2,3-phosphomutase | 2-Phospho-D-glycerate <-> 3-Phosphoglycerate | cytosol | 5.4.2.11 | AP009256_1_389 | -
rxn01200_c0: Sedoheptulose-7-phosphate:D-glyceraldehyde-3-phosphate glycolaldehyde transferase | Glyceraldehyde3-phosphate + Sedoheptulose7-phosphate <-> ribose-5-phosphate + D-Xylulose5-phosphate | cytosol | 2.2.1.1 | AP009256_1_860 | -
rxn00777_c0: D-ribose-5-phosphate aldose-ketose-isomerase | ribose-5-phosphate <-> D-Ribulose5-phosphate | cytosol | 5.3.1.6 | AP009256_1_372 | -
rxn15114_c0: D-ribose-5-phosphate aldose-ketose-isomerase | alpha-D-Ribose 5-phosphate <-> D-Ribulose5-phosphate | cytosol | 5.3.1.6 | AP009256_1_372 | -
rxn04443_c0: sedoheptulose-7-phosphate:D-glyceraldehyde-3-phosphate glycolaldehydetransferase | ribose-5-phosphate + Aminofructose 6-phosphate <-> Sedoheptulose7-phosphate + Iminoerythrose 4-phosphate | cytosol | 2.2.1.1 | AP009256_1_860 | -
rxn01333_c0: sedoheptulose-7-phosphate:D-glyceraldehyde-3-phosphate glyceronetransferase | Glyceraldehyde3-phosphate + Sedoheptulose7-phosphate <-> D-fructose-6-phosphate + D-Erythrose4-phosphate | cytosol | 2.2.1.2 | AP009256_1_861 | -
rxn02380_c0: beta-D-Glucose 6-phosphate ketol-isomerase | beta-D-Glucose 6-phosphate <-> D-fructose-6-phosphate | cytosol | 5.3.1.9 | AP009256_1_241 | -
rxn15271_c0: beta-D-Fructose 6-phosphate:D-glyceraldehyde-3-phosphate glycolaldehyde transferase | Glyceraldehyde3-phosphate + 6-O-phosphonato-beta-D-fructofuranose <-> D-Erythrose4-phosphate + D-Xylulose5-phosphate | cytosol | 2.2.1.1 | AP009256_1_860 | -
rxn04676_c0: D-xylulose-5-phosphate:thiamin diphosphate glycolaldehydetransferase | TPP + D-Xylulose5-phosphate <-> Glyceraldehyde3-phosphate + 2-(1,2-Dihydroxyethyl)-TPP | cytosol | 2.2.1.1 | AP009256_1_860 | -
rxn15228_c0: Sedoheptulose-7-phosphate:D-glyceraldehyde-3-phosphate glycolaldehyde transferase | Glyceraldehyde3-phosphate + Sedoheptulose7-phosphate <-> D-Xylulose5-phosphate + alpha-D-Ribose 5-phosphate | cytosol | 2.2.1.1 | AP009256_1_860 | -
rxn15630_c0: sedoheptulose-7-phosphate:D-glyceraldehyde-3-phosphate glycolaldehydetransferase | Aminofructose 6-phosphate + alpha-D-Ribose 5-phosphate <-> Sedoheptulose7-phosphate + Iminoerythrose 4-phosphate | cytosol | 2.2.1.1 | AP009256_1_860 | -
rxn04678_c0: D-Sedoheptulose-7-phosphate:thiamin diphosphate glycolaldehydetransferase | TPP + Sedoheptulose7-phosphate <-> ribose-5-phosphate + 2-(1,2-Dihydroxyethyl)-TPP | cytosol | 2.2.1.1 | AP009256_1_860 | -
rxn15640_c0: D-Sedoheptulose-7-phosphate:thiamin diphosphate glycolaldehydetransferase | TPP + Sedoheptulose7-phosphate <-> 2-(1,2-Dihydroxyethyl)-TPP + alpha-D-Ribose 5-phosphate | cytosol | 2.2.1.1 | AP009256_1_860 | -
rxn01977_c0: alpha-D-Glucose 6-phosphate ketol-isomerase | D-glucose-6-phosphate <-> beta-D-Glucose 6-phosphate | cytosol | 5.3.1.9 | AP009256_1_241 | -
rxn00459_c0: 2-phospho-D-glycerate hydro-lyase (phosphoenolpyruvate-forming) | 2-Phospho-D-glycerate <-> H2O + Phosphoenolpyruvate | cytosol | 4.2.1.11 | AP009256_1_666 | -
rxn00148_c0: ATP:pyruvate 2-O-phosphotransferase | H+ + ADP + Phosphoenolpyruvate -> Pyruvate + ATP | cytosol | 2.7.1.40 | AP009256_1_699 | -
rxn00499_c0: (S)-Lactate:NAD+ oxidoreductase | NAD + L-Lactate <-> H+ + Pyruvate + NADH | cytosol | 1.1.1.27 | AP009256_1_1158 | -
rxn00304_c0: GTP:pyruvate 2-O-phosphotransferase | H+ + Phosphoenolpyruvate + GDP -> Pyruvate + GTP | cytosol | 2.7.1.40 | AP009256_1_699 | -
rxn00411_c0: CTP:pyruvate 2-O-phosphotransferase | H+ + Phosphoenolpyruvate + CDP -> Pyruvate + CTP | cytosol | 2.7.1.40 | AP009256_1_699 | -
rxn00460_c0: UTP:pyruvate 2-O-phosphotransferase | H+ + UDP + Phosphoenolpyruvate -> Pyruvate + UTP | cytosol | 2.7.1.40 | AP009256_1_699 | -
rxn00517_c0: ITP:pyruvate 2-O-phosphotransferase | H+ + Phosphoenolpyruvate + IDP -> Pyruvate + ITP | cytosol | 2.7.1.40 | AP009256_1_699 | -
rxn00518_c0: ITP:D-glucose 6-phosphotransferase | D-Glucose + ITP -> H+ + D-glucose-6-phosphate + IDP | cytosol | 2.7.1.1, 2.7.1.2 | AP009256_1_995 | -
rxn00635_c0: ITP:D-fructose 6-phosphotransferase | D-Fructose + ITP -> H+ + IDP + D-fructose-6-phosphate | cytosol | 2.7.1.1, 2.7.1.2 | AP009256_1_995 | -
rxn00976_c0: ITP:D-mannose 6-phosphotransferase | ITP + D-Mannose -> H+ + IDP + D-mannose-6-phosphate | cytosol | 2.7.1.1, 2.7.1.2 | AP009256_1_995 | -
rxn01442_c0: ITP:D-glucosamine 6-phosphotransferase | ITP + GLUM -> H+ + IDP + D-Glucosamine phosphate | cytosol | 2.7.1.1, 2.7.1.2 | AP009256_1_995 | -
rxn02043_c0: ITP:D-hexose 6-phosphotransferase | ITP + D-Hexose -> IDP + D-Hexose 6-phosphate | cytosol | 2.7.1.1, 2.7.1.2 | AP009256_1_995 | -
rxn02059_c0: ITP:D-hexose 6-phosphotransferase | ITP + Sorbitol -> H+ + IDP + Sorbitol 6-phosphate | cytosol | 2.7.1.1, 2.7.1.2 | AP009256_1_995 | -
rxn15058_c0: ITP:D-glucose 6-phosphotransferase | ITP + ALPHA-D-GLUCOSE -> H+ + IDP + 6-O-phosphonato-alpha-D-glucopyranose | cytosol | 2.7.1.1, 2.7.1.2 | AP009256_1_995 | -
rxn15364_c0: alpha-D-Glucose 6-phosphate ketol-isomerase | 6-O-phosphonato-alpha-D-glucopyranose <-> 6-O-phosphonato-beta-D-fructofuranose | cytosol | 5.3.1.9 | AP009256_1_241 | -
rxn15060_c0: D-fructose-6-phosphate D-erythrose-4-phosphate-lyase (adding phosphate, acetyl-phosphate-forming) | Phosphate + 6-O-phosphonato-beta-D-fructofuranose -> H2O + Acetylphosphate + D-Erythrose4-phosphate | cytosol | 4.1.2.22 | AP009256_1_709 | -
rxn15059_c0: ITP:D-glucose 6-phosphotransferase | beta-D-Glucose + ITP -> H+ + IDP + beta-D-Glucose 6-phosphate | cytosol | 2.7.1.1, 2.7.1.2 | AP009256_1_995 | -
rxn15084_c0: ITP:D-fructose 6-phosphotransferase | D-Fructose + ITP -> H+ + IDP + 6-O-phosphonato-beta-D-fructofuranose | cytosol | 2.7.1.1, 2.7.1.2 | AP009256_1_995 | -
rxn15175_c0: ITP:D-mannose 6-phosphotransferase | ITP + ALPHA-D-MANNOSE -> H+ + IDP + D-mannose-6-phosphate | cytosol | 2.7.1.1, 2.7.1.2 | AP009256_1_995 | -
rxn15176_c0: ITP:D-mannose 6-phosphotransferase | ITP + beta-D-Mannose -> H+ + IDP + D-mannose-6-phosphate | cytosol | 2.7.1.1, 2.7.1.2 | AP009256_1_995 | -
rxn15287_c0: ITP:D-glucosamine 6-phosphotransferase | ITP + beta-D-Glucosamine -> H+ + IDP + D-Glucosamine phosphate | cytosol | 2.7.1.1, 2.7.1.2 | AP009256_1_995 | -
rxn00840_c0: dATP:pyruvate 2-O-phosphotransferase | H+ + Phosphoenolpyruvate + dADP -> Pyruvate + dATP | cytosol | 2.7.1.40 | AP009256_1_699 | -
rxn00841_c0: dATP:D-glucose 6-phosphotransferase | D-Glucose + dATP -> H+ + D-glucose-6-phosphate + dADP | cytosol | 2.7.1.1, 2.7.1.2 | AP009256_1_995 | -
rxn00842_c0: dATP:D-fructose 6-phosphotransferase | D-Fructose + dATP -> H+ + D-fructose-6-phosphate + dADP | cytosol | 2.7.1.1, 2.7.1.2 | AP009256_1_995 | -
rxn00978_c0: dATP:D-mannose 6-phosphotransferase | dATP + D-Mannose -> H+ + dADP + D-mannose-6-phosphate | cytosol | 2.7.1.1, 2.7.1.2 | AP009256_1_995 | -
rxn01443_c0: dATP:D-glucosamine 6-phosphotransferase | dATP + GLUM -> H+ + D-Glucosamine phosphate + dADP | cytosol | 2.7.1.1, 2.7.1.2 | AP009256_1_995 | -
rxn02044_c0: dATP:D-hexose 6-phosphotransferase | dATP + D-Hexose -> dADP + D-Hexose 6-phosphate | cytosol | 2.7.1.1, 2.7.1.2 | AP009256_1_995 | -
rxn02060_c0: dATP:D-hexose 6-phosphotransferase | Sorbitol + dATP -> H+ + dADP + Sorbitol 6-phosphate | cytosol | 2.7.1.1, 2.7.1.2 | AP009256_1_995 | -
rxn15148_c0: dATP:D-glucose 6-phosphotransferase | dATP + ALPHA-D-GLUCOSE -> H+ + dADP + 6-O-phosphonato-alpha-D-glucopyranose | cytosol | 2.7.1.1, 2.7.1.2 | AP009256_1_995 | -
rxn15149_c0: dATP:D-glucose 6-phosphotransferase | beta-D-Glucose + dATP -> H+ + dADP + beta-D-Glucose 6-phosphate | cytosol | 2.7.1.1, 2.7.1.2 | AP009256_1_995 | -
rxn15150_c0: dATP:D-fructose 6-phosphotransferase | D-Fructose + dATP -> H+ + dADP + 6-O-phosphonato-beta-D-fructofuranose | cytosol | 2.7.1.1, 2.7.1.2 | AP009256_1_995 | -
rxn15180_c0: dATP:D-mannose 6-phosphotransferase | dATP + ALPHA-D-MANNOSE -> H+ + dADP + D-mannose-6-phosphate | cytosol | 2.7.1.1, 2.7.1.2 | AP009256_1_995 | -
rxn15181_c0: dATP:D-mannose 6-phosphotransferase | dATP + beta-D-Mannose -> H+ + dADP + D-mannose-6-phosphate | cytosol | 2.7.1.1, 2.7.1.2 | AP009256_1_995 | -
rxn15288_c0: dATP:D-glucosamine 6-phosphotransferase | dATP + beta-D-Glucosamine -> H+ + D-Glucosamine phosphate + dADP | cytosol | 2.7.1.1, 2.7.1.2 | AP009256_1_995 | -
rxn01354_c0: dGTP:pyruvate 2-O-phosphotransferase | H+ + Phosphoenolpyruvate + dGDP -> Pyruvate + dGTP | cytosol | 2.7.1.40 | AP009256_1_699 | -
rxn01667_c0: NTP:pyruvate O2-phosphotransferase | H+ + Phosphoenolpyruvate + NDP -> Pyruvate + NTP | cytosol | 2.7.1.40 | AP009256_1_699 | -
rxn00547_c0: ATP:D-fructose 6-phosphotransferase | ATP + D-Fructose -> H+ + ADP + D-fructose-6-phosphate | cytosol | 2.7.1.1, 2.7.1.2 | AP009256_1_995 | -
rxn00975_c0: ATP:D-mannose 6-phosphotransferase | ATP + D-Mannose -> H+ + ADP + D-mannose-6-phosphate | cytosol | 2.7.1.1, 2.7.1.2 | AP009256_1_995 | -
rxn01169_c0: ATP:beta-D-glucose 6-phosphotransferase | beta-D-Glucose + ATP -> H+ + ADP + beta-D-Glucose 6-phosphate | cytosol | 2.7.1.1, 2.7.1.2 | AP009256_1_995 | -
rxn01439_c0: ATP:D-glucosamine 6-phosphotransferase | ATP + GLUM -> H+ + ADP + D-Glucosamine phosphate | cytosol | 2.7.1.1, 2.7.1.2 | AP009256_1_995 | -
rxn02042_c0: ATP:D-hexose 6-phosphotransferase | ATP + D-Hexose -> ADP + D-Hexose 6-phosphate | cytosol | 2.7.1.1, 2.7.1.2 | AP009256_1_995 | -
rxn02057_c0: ATP:D-hexose 6-phosphotransferase | ATP + Sorbitol -> H+ + ADP + Sorbitol 6-phosphate | cytosol | 2.7.1.1, 2.7.1.2 | AP009256_1_995 | -
rxn02228_c0: 3-Mercaptolactate:NAD+ oxidoreductase | NAD + 3-Mercaptolactate <-> H+ + NADH + Mercaptopyruvate | cytosol | 1.1.1.27 | AP009256_1_1158 | -
rxn02936_c0: 3-Phospho-D-erythronate hydro-lyase | 3-Phospho-D-erythronate <-> H2O + Phosphoenol-4-deoxy-3-tetrulosonate | cytosol | 4.2.1.11 | AP009256_1_666 | -
rxn15081_c0: ATP:D-fructose 6-phosphotransferase | ATP + D-Fructose -> H+ + ADP + 6-O-phosphonato-beta-D-fructofuranose | cytosol | 2.7.1.1, 2.7.1.2 | AP009256_1_995 | -
rxn15173_c0: ATP:D-mannose 6-phosphotransferase | ATP + ALPHA-D-MANNOSE -> H+ + ADP + D-mannose-6-phosphate | cytosol | 2.7.1.1, 2.7.1.2 | AP009256_1_995 | -
rxn15174_c0: ATP:D-mannose 6-phosphotransferase | ATP + beta-D-Mannose -> H+ + ADP + D-mannose-6-phosphate | cytosol | 2.7.1.1, 2.7.1.2 | AP009256_1_995 | -
rxn15249_c0: ATP:alpha-D-glucose 6-phosphotransferase | ATP + ALPHA-D-GLUCOSE -> H+ + ADP + 6-O-phosphonato-alpha-D-glucopyranose | cytosol | 2.7.1.1, 2.7.1.2 | AP009256_1_995 | -
rxn15284_c0: ATP:D-glucosamine 6-phosphotransferase | ATP + beta-D-Glucosamine -> H+ + ADP + D-Glucosamine phosphate | cytosol | 2.7.1.1, 2.7.1.2 | AP009256_1_995 | -
rxn15435_c0: ATP:D-fructose 6-phosphotransferase | ATP + FRUCTOSE -> H+ + ADP + 6-O-phosphonato-beta-D-fructofuranose | cytosol | 2.7.1.1, 2.7.1.2 | AP009256_1_995 | -
rxn33862_c0: Ribulose Phosphate 3 Epimerase | L-ribulose-5-phosphate <-> L-Xylulose 5-phosphate | cytosol | 5.1.3.1 | AP009256_1_820 | -